One subsystem of 163 (emmaatlls/git_repository_emma), a genome-scale metabolic model of an organism or community that the file does not name: 265 reactions and 290 genes (part 1 of 2).
The model file names no subsystems; reactions are grouped by the subsystem or pathway that their identifiers have in BiGG, VMH, KEGG or MetaCyc, so a group may be only a fragment of its pathway.

reaction | equation | compartment | EC | gene rule | PMID
1,2 diacylglycerol transport via flipping (periplasm to cytoplasm, n-C12:0) | 1,2-Diacyl-sn-glycerol (didodecanoyl, n-C12:0) [periplasm] => 1,2-Diacyl-sn-glycerol (didodecanoyl, n-C12:0) [cytosol] | several | - | - | -
1,2 diacylglycerol transport via flipping (periplasm to cytoplasm, n-C14:0) | 1,2-Diacyl-sn-glycerol (ditetradecanoyl, n-C14:0) [periplasm] => 1,2-Diacyl-sn-glycerol (ditetradecanoyl, n-C14:0) [cytosol] | several | - | - | -
1,2 diacylglycerol transport via flipping (periplasm to cytoplasm, n-C14:1) | 1,2-Diacyl-sn-glycerol (ditetradec-7-enoyl, n-C14:1) [periplasm] => 1,2-Diacyl-sn-glycerol (ditetradec-7-enoyl, n-C14:1) [cytosol] | several | - | - | -
1,2 diacylglycerol transport via flipping (periplasm to cytoplasm, n-C16:1) | 1,2-Diacyl-sn-glycerol (dihexadec-9-enoyl, n-C16:1) [periplasm] => 1,2-Diacyl-sn-glycerol (dihexadec-9-enoyl, n-C16:1) [cytosol] | several | - | - | -
1,2 diacylglycerol transport via flipping (periplasm to cytoplasm, n-C18:0) | 1,2-Diacyl-sn-glycerol (dioctadecanoyl, n-C18:0) [periplasm] => 1,2-Diacyl-sn-glycerol (dioctadecanoyl, n-C18:0) [cytosol] | several | - | - | -
(R)-Propane-1,2-diol facilitated transport (periplasm) | (R)-Propane-1,2-diol [periplasm] <=> (R)-Propane-1,2-diol [cytosol] | several | - | - | -
1,4-alpha-D-glucan transport via ABC system (periplasm) | 1,4-alpha-D-glucan [periplasm] + ATP [cytosol] + H2O [cytosol] => 1,4-alpha-D-glucan [cytosol] + ADP [cytosol] + H+ [cytosol] + Phosphate [cytosol] | several | - | PLDIME_04948 | -
2-Acyl-sn-glycero-3-phosphoethanolamine (n-C12:0) transporter via facilitated diffusion (periplasm) | 2-Acyl-sn-glycero-3-phosphoethanolamine (n-C12:0) [periplasm] => 2-Acyl-sn-glycero-3-phosphoethanolamine (n-C12:0) [cytosol] | several | - | - | -
2-Acyl-sn-glycero-3-phosphoethanolamine (n-C14:0) transporter via facilitated diffusion (periplasm) | 2-Acyl-sn-glycero-3-phosphoethanolamine (n-C14:0) [periplasm] => 2-Acyl-sn-glycero-3-phosphoethanolamine (n-C14:0) [cytosol] | several | - | - | -
2-Acyl-sn-glycero-3-phosphoethanolamine (n-C14:1) transporter via facilitated diffusion (periplasm) | 2-Acyl-sn-glycero-3-phosphoethanolamine (n-C14:1) [periplasm] => 2-Acyl-sn-glycero-3-phosphoethanolamine (n-C14:1) [cytosol] | several | - | - | -
2-Acyl-sn-glycero-3-phosphoethanolamine (n-C16:0) transporter via facilitated diffusion (periplasm) | 2-Acyl-sn-glycero-3-phosphoethanolamine (n-C16:0) [periplasm] => 2-Acyl-sn-glycero-3-phosphoethanolamine (n-C16:0) [cytosol] | several | - | PLDIME_00443 | -
2-Acyl-sn-glycero-3-phosphoethanolamine (n-C16:1) transporter via facilitated diffusion (periplasm) | 2-Acyl-sn-glycero-3-phosphoethanolamine (n-C16:1) [periplasm] => 2-Acyl-sn-glycero-3-phosphoethanolamine (n-C16:1) [cytosol] | several | - | PLDIME_00443 | -
2-Acyl-sn-glycero-3-phosphoethanolamine (n-C18:0) transporter via facilitated diffusion (periplasm) | 2-Acyl-sn-glycero-3-phosphoethanolamine (n-C18:0) [periplasm] => 2-Acyl-sn-glycero-3-phosphoethanolamine (n-C18:0) [cytosol] | several | - | PLDIME_00443 | -
2-Acyl-sn-glycero-3-phosphoethanolamine (n-C18:1) transporter via facilitated diffusion (periplasm) | 2-Acyl-sn-glycero-3-phosphoethanolamine (n-C18:1) [periplasm] => 2-Acyl-sn-glycero-3-phosphoethanolamine (n-C18:1) [cytosol] | several | - | PLDIME_00443 | -
2-Acyl-sn-glycero-3-phosphoglycerol (n-C16:0) transporter via facilitated diffusion (periplasm) | 2-Acyl-sn-glycero-3-phosphoglycerol (n-C16:0) [periplasm] => 2-Acyl-sn-glycero-3-phosphoglycerol (n-C16:0) [cytosol] | several | - | PLDIME_00443 | -
2-Acyl-sn-glycero-3-phosphoglycerol (n-C16:1) transporter via facilitated diffusion (periplasm) | 2-Acyl-sn-glycero-3-phosphoglycerol (n-C16:1) [periplasm] => 2-Acyl-sn-glycero-3-phosphoglycerol (n-C16:1) [cytosol] | several | - | PLDIME_00443 | -
2-Acyl-sn-glycero-3-phosphoglycerol (n-C18:0) transporter via facilitated diffusion (periplasm) | 2-Acyl-sn-glycero-3-phosphoglycerol (n-C18:0) [periplasm] => 2-Acyl-sn-glycero-3-phosphoglycerol (n-C18:0) [cytosol] | several | - | PLDIME_00443 | -
2-Acyl-sn-glycero-3-phosphoglycerol (n-C18:1) transporter via facilitated diffusion (periplasm) | 2-Acyl-sn-glycero-3-phosphoglycerol (n-C18:1) [periplasm] => 2-Acyl-sn-glycero-3-phosphoglycerol (n-C18:1) [cytosol] | several | - | PLDIME_00443 | -
2 ketogluconate transporter | 2-Dehydro-D-gluconate [periplasm] + H+ [periplasm] => 2-Dehydro-D-gluconate [cytosol] + H+ [cytosol] | several | - | PLDIME_04800 | -
DHCINM transport via diffusion   periplasm | 3,4-Dihydroxy-trans-cinnamate [periplasm] <=> 3,4-Dihydroxy-trans-cinnamate [cytosol] | several | - | - | -
H+/Isovalerate symport (periplasm) | 3-Methylbutanoic acid [periplasm] + H+ [periplasm] => 3-Methylbutanoic acid [cytosol] + H+ [cytosol] | several | - | - | -
3OXOADPt LPAREN pp RPAREN | 3-Oxoadipate [periplasm] + H+ [periplasm] => 3-Oxoadipate [cytosol] + H+ [cytosol] | several | - | PLDIME_00805 | -
3,4DHBZ1t LPAREN pp RPAREN | 3,4-Dihydroxybenzoate [periplasm] + H+ [periplasm] => 3,4-Dihydroxybenzoate [cytosol] + H+ [cytosol] | several | - | PLDIME_00811 | -
Acetoacetate transport via proton symport  (periplasm) | Acetoacetate [periplasm] + H+ [periplasm] => Acetoacetate [cytosol] + H+ [cytosol] | several | - | PLDIME_03186 | -
Acetaldehyde reversible transport (periplasm) | Acetaldehyde [periplasm] <=> Acetaldehyde [cytosol] | several | - | none (spontaneous) | -
N-Acetyl-D-glucosamine transport via PEP:Pyr PTS  (periplasm) | N-Acetyl-D-glucosamine [periplasm] + Phosphoenolpyruvate [cytosol] => N-Acetyl-D-glucosamine 6-phosphate [cytosol] + Pyruvate [cytosol] | several | - | PLDIME_01259 or (PLDIME_01259 and PLDIME_02488) or (PLDIME_01051 and PLDIME_01259 and PLDIME_02488) | -
Citrate transport via sodium symport  periplasm | Cis-Aconitate [periplasm] + Sodium [periplasm] => Cis-Aconitate [cytosol] + Sodium [cytosol] | several | - | PLDIME_00733 and PLDIME_00734 and PLDIME_00735 | -
Cisaconitate transport periplasm | Cis-Aconitate [periplasm] => Cis-Aconitate [cytosol] | several | - | PLDIME_06035 and PLDIME_06037 | -
Na+/Acetate symport (periplasm) | Acetate [periplasm] + Sodium [periplasm] => Acetate [cytosol] + Sodium [cytosol] | several | - | PLDIME_00500 or PLDIME_04311 or PLDIME_05015 | -
Acetate transport in via proton symport | Acetate [periplasm] + 2 H+ [periplasm] => Acetate [cytosol] + 2 H+ [cytosol] | several | - | PLDIME_03702 | -
Adenine transport via proton symport (reversible) (periplasm) | Adenine [periplasm] + H+ [periplasm] => Adenine [cytosol] + H+ [cytosol] | several | - | PLDIME_03011 or PLDIME_04837 | -
AEP transport via ABC system periplasm | 2-Aminoethylphosphonate [periplasm] + ATP [cytosol] + H2O [cytosol] => 2-Aminoethylphosphonate [cytosol] + ADP [cytosol] + H+ [cytosol] + Phosphate [cytosol] | several | - | (PLDIME_02496 and PLDIME_02497 and PLDIME_02498) or (PLDIME_05831 and PLDIME_05832 and PLDIME_05833 and PLDIME_05834) | -
D-alanyl-D-alanine (DalaDala) transport via ABC system (periplasm) | D-Alanyl-D-alanine [periplasm] + ATP [cytosol] + H2O [cytosol] => ADP [cytosol] + D-Alanyl-D-alanine [cytosol] + H+ [cytosol] + Phosphate [cytosol] | several | - | PLDIME_06141 or PLDIME_06181 or (PLDIME_06178 and PLDIME_06181) or (PLDIME_02142 and PLDIME_02143 and PLDIME_02144 and PLDIME_02146) or (PLDIME_02143 and PLDIME_02144 and PLDIME_02145 and PLDIME_02146) or (PLDIME_01292 and PLDIME_01296 and PLDIME_01297 and PLDIME_01298 and PLDIME_01299) or (PLDIME_01293 and PLDIME_01296 and PLDIME_01297 and PLDIME_01298 and PLDIME_01299) or (PLDIME_01295 and PLDIME_01296 and PLDIME_01297 and PLDIME_01298 and PLDIME_01299) or (PLDIME_02142 and PLDIME_02143 and PLDIME_02144 and PLDIME_02145 and PLDIME_02146) | -
L-alanine transport via ABC system (periplasm) | L-Alanine [periplasm] + ATP [cytosol] + H2O [cytosol] => ADP [cytosol] + L-Alanine [cytosol] + H+ [cytosol] + Phosphate [cytosol] | several | - | (PLDIME_04165 and PLDIME_04415) or (PLDIME_04414 and PLDIME_04415 and PLDIME_05767) or (PLDIME_04415 and PLDIME_05765 and PLDIME_05767) or (PLDIME_00830 and PLDIME_00831 and PLDIME_00832 and PLDIME_00833 and PLDIME_00834) | -
L-alanine transport in via sodium symport (periplasm) | L-Alanine [periplasm] + Sodium [periplasm] => L-Alanine [cytosol] + Sodium [cytosol] | several | - | PLDIME_02228 | -
Ampicilin transport  periplasm | Ampicillin [periplasm] => Ampicillin [cytosol] | several | - | - | -
Arsenite efflux via ATP hydrolysis (periplasm) | Arsenite [cytosol] + ATP [cytosol] + H2O [cytosol] => ADP [cytosol] + Arsenite [periplasm] + H+ [cytosol] + Phosphate [cytosol] | several | 3.6.3.16 | PLDIME_05471 | -
Arsenate reversible transport via symport (periplasm) | Arsenate [periplasm] + H+ [periplasm] => Arsenate [cytosol] + H+ [cytosol] | several | - | PLDIME_00816 or PLDIME_03619 | -
L-aspartate transport via ABC system (periplasm) | L-Aspartate [periplasm] + ATP [cytosol] + H2O [cytosol] => ADP [cytosol] + L-Aspartate [cytosol] + H+ [cytosol] + Phosphate [cytosol] | several | 3.6.3.21 | PLDIME_01784 or PLDIME_02579 or (PLDIME_01784 and PLDIME_02579) or (PLDIME_03314 and PLDIME_03315 and PLDIME_03316 and PLDIME_03317) or (PLDIME_03391 and PLDIME_03392 and PLDIME_03393 and PLDIME_03394) | -
L-aspartate uptake via facillitated diffusion | L-Aspartate [periplasm] <=> L-Aspartate [cytosol] | several | - | PLDIME_03233 | -
L-aspartate transport in via proton symport (periplasm) | L-Aspartate [periplasm] + H+ [periplasm] => L-Aspartate [cytosol] + H+ [cytosol] | several | - | PLDIME_02106 | -
Beta-alanine transport in via proton symport (periplasm) | Beta-Alanine [periplasm] + H+ [periplasm] => Beta-Alanine [cytosol] + H+ [cytosol] | several | - | PLDIME_01856 | -
Transport of (r)-3-hydroxybutanoate [extraorganism-cytosol](passive) | (R)-3-Hydroxybutanoate [periplasm] + H+ [periplasm] => (R)-3-Hydroxybutanoate [cytosol] + H+ [cytosol] | several | - | PLDIME_04650 | -
Butanesulfonate transport via ABC system (periplasm) | ATP [cytosol] + Butanesulfonate [periplasm] + H2O [cytosol] => ADP [cytosol] + Butanesulfonate [cytosol] + H+ [cytosol] + Phosphate [cytosol] | several | - | PLDIME_05743 or (PLDIME_00744 and PLDIME_02005) or (PLDIME_00744 and PLDIME_02447) or (PLDIME_00744 and PLDIME_05743) or (PLDIME_02005 and PLDIME_02980) or (PLDIME_00742 and PLDIME_00744 and PLDIME_02447) or (PLDIME_00742 and PLDIME_02447 and PLDIME_02883) or (PLDIME_01929 and PLDIME_01930 and PLDIME_01931) or (PLDIME_02452 and PLDIME_02454 and PLDIME_02455) | -
Benzoate transport in via proton symport (periplasm) | Benzoate [periplasm] + H+ [periplasm] => Benzoate [cytosol] + H+ [cytosol] | several | - | PLDIME_03113 | -
Benzoate transport in via proton symport  2H | Benzoate [periplasm] + 2 H+ [periplasm] => Benzoate [cytosol] + 2 H+ [cytosol] | several | - | PLDIME_03702 | -
Calcium transport via ABC system (periplasm) | ATP [cytosol] + Calcium [periplasm] + H2O [cytosol] => ADP [cytosol] + Calcium [cytosol] + H+ [cytosol] + Phosphate [cytosol] | several | 3.6.3.8 | PLDIME_05065 | -
Cadmium (Cd+2) transport out via proton antiport (periplasm) | Cadmium [cytosol] + H+ [periplasm] + Potassium [periplasm] => Cadmium [periplasm] + H+ [cytosol] + Potassium [cytosol] | several | - | PLDIME_00978 or PLDIME_04192 or PLDIME_05851 | -
L-Cysteinylglycine (Cys-Gly) transport via ABC system (periplasm) | ATP [cytosol] + Cys Gly [periplasm] + H2O [cytosol] => ADP [cytosol] + Cys Gly [cytosol] + H+ [cytosol] + Phosphate [cytosol] | several | - | PLDIME_06141 or PLDIME_06181 or (PLDIME_06178 and PLDIME_06181) or (PLDIME_01292 and PLDIME_01296 and PLDIME_01297 and PLDIME_01298 and PLDIME_01299) or (PLDIME_01293 and PLDIME_01296 and PLDIME_01297 and PLDIME_01298 and PLDIME_01299) or (PLDIME_01295 and PLDIME_01296 and PLDIME_01297 and PLDIME_01298 and PLDIME_01299) | -
Cinnamic acid transport  diffusion  periplasm | Trans-Cinnamate [cytosol] <=> Trans-Cinnamate [periplasm] | several | - | - | -
Citrate transport via sodium symport  periplasm | Citrate [periplasm] + Sodium [periplasm] => Citrate [cytosol] + Sodium [cytosol] | several | - | PLDIME_00733 and PLDIME_00734 and PLDIME_00735 | -
Citrate proton symport periplasm | Citrate [periplasm] + H+ [periplasm] => Citrate [cytosol] + H+ [cytosol] | several | - | PLDIME_02116 or PLDIME_04105 or PLDIME_05075 | -
Citrate transport periplasm | Citrate [periplasm] => Citrate [cytosol] | several | - | PLDIME_06035 and PLDIME_06037 | -
Chloramphenicol transport via diffusion  periplasm to cytosol | Chloramphenicol [periplasm] => Chloramphenicol [cytosol] | several | - | - | -
CO2 transporter via diffusion (periplasm) | CO2 [periplasm] <=> CO2 [cytosol] | several | - | none (spontaneous) | -
Cobalt transport out via proton antiporter (periplasm) | Co2+ [cytosol] + H+ [periplasm] + Potassium [periplasm] => Co2+ [periplasm] + H+ [cytosol] + Potassium [cytosol] | several | - | PLDIME_00978 or PLDIME_04192 or PLDIME_05851 | -
Conyferyl alcohol transport via diffusion   periplasm | Coniferol [periplasm] <=> Coniferol [cytosol] | several | - | - | -
L-carnitine transport via ABC system (periplasm) | ATP [cytosol] + L-Carnitine [periplasm] + H2O [cytosol] => ADP [cytosol] + L-Carnitine [cytosol] + H+ [cytosol] + Phosphate [cytosol] | several | - | (PLDIME_01797 and PLDIME_01798) or (PLDIME_01302 and PLDIME_01303 and PLDIME_01305) or (PLDIME_01303 and PLDIME_01304 and PLDIME_01305) or (PLDIME_01797 and PLDIME_01798 and PLDIME_01799) or (PLDIME_01797 and PLDIME_01798 and PLDIME_05784) or (PLDIME_02655 and PLDIME_02656 and PLDIME_02665) | -
L-carnitine outward transport (H+ antiport) | L-Carnitine [periplasm] + H+ [periplasm] => L-Carnitine [cytosol] + H+ [cytosol] | several | - | PLDIME_02239 or PLDIME_05696 | -
Crotonobetaine transport via ABC system (periplasm) | ATP [cytosol] + Crotonobetaine [periplasm] + H2O [cytosol] => ADP [cytosol] + Crotonobetaine [cytosol] + H+ [cytosol] + Phosphate [cytosol] | several | - | (PLDIME_01797 and PLDIME_01798) or (PLDIME_01797 and PLDIME_01798 and PLDIME_01799) or (PLDIME_01797 and PLDIME_01798 and PLDIME_05784) | -
Cronobetaine outward transport (H+ antiport) | Crotonobetaine [periplasm] + H+ [periplasm] <=> Crotonobetaine [cytosol] + H+ [cytosol] | several | - | PLDIME_02239 or PLDIME_05696 | -
Copper transport via ABC system (periplasm) | ATP [cytosol] + Copper [periplasm] + H2O [cytosol] => ADP [cytosol] + Copper [cytosol] + H+ [cytosol] + Phosphate [cytosol] | several | 3.6.3.4 | PLDIME_00260 or PLDIME_04930 | -
Cyanate transport via proton symport  periplasm | Hydrogen cyanide [periplasm] + H+ [periplasm] => Hydrogen cyanide [cytosol] + H+ [cytosol] | several | - | PLDIME_00705 or PLDIME_03319 | -
Co transport via diffusion (periplasm to cytosol) | Carbon monoxide [periplasm] <=> Carbon monoxide [cytosol] | several | - | none (spontaneous) | -
D-alanine transport via ABC peptide transporter | D-Alanine [periplasm] + ATP [cytosol] + H2O [cytosol] => ADP [cytosol] + D-Alanine [cytosol] + H+ [cytosol] + Phosphate [cytosol] | several | - | PLDIME_01569 and PLDIME_01570 and PLDIME_01571 and PLDIME_01572 and PLDIME_01573 | -
D-lactate transport via proton symport (periplasm) | H+ [periplasm] + D-Lactate [periplasm] => H+ [cytosol] + D-Lactate [cytosol] | several | - | PLDIME_01360 or PLDIME_04589 | -
Ethanolamine transport in via proton symport | Ethanolamine [periplasm] + H+ [periplasm] => Ethanolamine [cytosol] + H+ [cytosol] | several | - | PLDIME_02918 | -
Ethanesulfonate transport via ABC system (periplasm) | ATP [cytosol] + Ethanesulfonate [periplasm] + H2O [cytosol] => ADP [cytosol] + Ethanesulfonate [cytosol] + H+ [cytosol] + Phosphate [cytosol] | several | - | PLDIME_05743 or (PLDIME_00744 and PLDIME_02005) or (PLDIME_00744 and PLDIME_05743) or (PLDIME_02005 and PLDIME_02980) or (PLDIME_01929 and PLDIME_01930 and PLDIME_01931) or (PLDIME_02452 and PLDIME_02454 and PLDIME_02455) | -
Ethanol reversible transport via diffusion (periplasm) | Ethanol [periplasm] <=> Ethanol [cytosol] | several | - | none (spontaneous) | -
Fatty-acid--CoA ligase (butanoate transport via vectoral Co-A coupling) | ATP [cytosol] + Butyrate (n-C4:0) [periplasm] + Coenzyme A [cytosol] + H+ [periplasm] => AMP [cytosol] + Butanoyl-CoA [cytosol] + H+ [cytosol] + Diphosphate [cytosol] | several | - | - | -
Fatty-acid--CoA ligase (pentanoate / valerate transport via vectoral Co-A coupling) | ATP [cytosol] + Coenzyme A [cytosol] + H+ [periplasm] + Pentanoate [periplasm] => AMP [cytosol] + H+ [cytosol] + Diphosphate [cytosol] + Pentanoyl-CoA [cytosol] | several | - | PLDIME_03577 or PLDIME_03578 or PLDIME_05377 | -
Formaldehyde transport via diffusion (periplasm) | Formaldehyde [periplasm] <=> Formaldehyde [cytosol] | several | - | none (spontaneous) | -
Ferribactin  ABC system  cytoplasm to periplasm | ATP [cytosol] + Ferribactin Pputida KT2440 specific [cytosol] + H2O [cytosol] => ADP [cytosol] + Ferribactin Pputida KT2440 specific [periplasm] + H+ [cytosol] + Phosphate [cytosol] | several | - | PLDIME_04022 | -
Iron (III) transport via ABC system (GTP) (periplasm) | Iron (Fe3+) [periplasm] + GTP [cytosol] + H2O [cytosol] => Iron (Fe3+) [cytosol] + GDP [cytosol] + H+ [cytosol] + Phosphate [cytosol] | several | - | PLDIME_03201 | -
Enterochelin transport2 via ABC system periplasm | ATP [cytosol] + Enterochelin [cytosol] + H2O [cytosol] => ADP [cytosol] + Enterochelin [periplasm] + H+ [cytosol] + Phosphate [cytosol] | several | - | PLDIME_00637 or PLDIME_03910 | -
Enterochelin transport (secretion) | Enterochelin [cytosol] + H+ [periplasm] => Enterochelin [periplasm] + H+ [cytosol] | several | - | PLDIME_03014 | -
Formamide transport | Formamide [cytosol] <=> Formamide [periplasm] | several | - | - | -
Fructose transport via PEP:Pyr PTS (f6p generating) (periplasm) | D-Fructose [periplasm] + Phosphoenolpyruvate [cytosol] => D-Fructose 6-phosphate [cytosol] + Pyruvate [cytosol] | several | - | PLDIME_01259 or (PLDIME_01259 and PLDIME_02488) | -
D-fructose transport via PEP:Pyr PTS (periplasm) | D-Fructose [periplasm] + Phosphoenolpyruvate [cytosol] => D-Fructose 1-phosphate [cytosol] + Pyruvate [cytosol] | several | - | PLDIME_01259 or (PLDIME_01259 and PLDIME_02488) or (PLDIME_01314 and PLDIME_01316) | -
Fumarate transport via diffusion in (periplasm) | Fumarate [periplasm] <=> Fumarate [cytosol] | several | - | PLDIME_03233 | -
Fumarate transport via proton symport (2 H) (periplasm) | Fumarate [periplasm] + 2 H+ [periplasm] => Fumarate [cytosol] + 2 H+ [cytosol] | several | - | PLDIME_03702 | -
Sn-glycerol-3-phosphoethanolamine transport via ABC system (periplasm) | ATP [cytosol] + Sn-Glycero-3-phosphoethanolamine [periplasm] + H2O [cytosol] => ADP [cytosol] + Sn-Glycero-3-phosphoethanolamine [cytosol] + H+ [cytosol] + Phosphate [cytosol] | several | - | PLDIME_00048 or PLDIME_00049 or PLDIME_03463 or PLDIME_04948 | -
Sn-glycerol-3-phosphoglycerol transport via ABC system (periplasm) | ATP [cytosol] + Glycerophosphoglycerol [periplasm] + H2O [cytosol] => ADP [cytosol] + Glycerophosphoglycerol [cytosol] + H+ [cytosol] + Phosphate [cytosol] | several | - | PLDIME_00048 or PLDIME_00049 or PLDIME_03463 or PLDIME_04948 | -
D-galactonate transport via proton symport (periplasm) | D-Galactonate [periplasm] + H+ [periplasm] => D-Galactonate [cytosol] + H+ [cytosol] | several | - | PLDIME_03827 | -
D-galactarte transport via proton symport, reversible (periplasm) | D-Galactarate [periplasm] + H+ [periplasm] => D-Galactarate [cytosol] + H+ [cytosol] | several | - | PLDIME_00270 or PLDIME_01283 | -
D-galacturonate transport via proton symport, reversible (periplasm) | D-Galacturonate [periplasm] + H+ [periplasm] => D-Galacturonate [cytosol] + H+ [cytosol] | several | - | PLDIME_00825 or PLDIME_03002 or PLDIME_04560 | -
Glycaldehyde transport via ABC system  periplasm | ATP [cytosol] + Glycolaldehyde [periplasm] + H2O [cytosol] => ADP [cytosol] + Glycolaldehyde [cytosol] + H+ [cytosol] + Phosphate [cytosol] | several | - | PLDIME_05561 and PLDIME_05564 | -
D-gluconate transport via proton symport, reversible (periplasm) | D-Gluconate [periplasm] + H+ [periplasm] => D-Gluconate [cytosol] + H+ [cytosol] | several | - | PLDIME_03597 | -
D-glucarate transport via proton symport, reversible (periplasm) | D-Glucarate [periplasm] + H+ [periplasm] => D-Glucarate [cytosol] + H+ [cytosol] | several | - | PLDIME_00270 or PLDIME_01283 | -
D-glucuronate transport via proton symport, reversible (periplasm) | D-Glucuronate [periplasm] + H+ [periplasm] => D-Glucuronate [cytosol] + H+ [cytosol] | several | - | PLDIME_00825 or PLDIME_01879 or PLDIME_03002 or PLDIME_04560 | -
D-glucose transport via ABC system (periplasm) | ATP [cytosol] + D-Glucose [periplasm] + H2O [cytosol] => ADP [cytosol] + D-Glucose [cytosol] + H+ [cytosol] + Phosphate [cytosol] | several | 3.6.3.17 | PLDIME_01435 or (PLDIME_03555 and PLDIME_03556 and PLDIME_03557 and PLDIME_03558) | -
D-glucose transport via PEP:Pyr PTS (periplasm) | D-Glucose [periplasm] + Phosphoenolpyruvate [cytosol] => D-Glucose 6-phosphate [cytosol] + Pyruvate [cytosol] | several | - | PLDIME_01259 or (PLDIME_01259 and PLDIME_02488) | -
L-glutamine transport via ABC system (periplasm) | ATP [cytosol] + L-Glutamine [periplasm] + H2O [cytosol] => ADP [cytosol] + L-Glutamine [cytosol] + H+ [cytosol] + Phosphate [cytosol] | several | 3.6.3.21 | (PLDIME_04450 and PLDIME_04451) or (PLDIME_01784 and PLDIME_04638 and PLDIME_05365) or (PLDIME_01785 and PLDIME_04451 and PLDIME_05365) or (PLDIME_01785 and PLDIME_05364 and PLDIME_05365) or (PLDIME_04451 and PLDIME_04638 and PLDIME_05365) or (PLDIME_04638 and PLDIME_05364 and PLDIME_05365) | -
4-aminobutyrate/glutamate antiport (periplasm) | 4-Aminobutanoate [cytosol] + L-Glutamate [periplasm] <=> 4-Aminobutanoate [periplasm] + L-Glutamate [cytosol] | several | - | - | -
L-glutamate transport via ABC system (periplasm) | ATP [cytosol] + L-Glutamate [periplasm] + H2O [cytosol] => ADP [cytosol] + L-Glutamate [cytosol] + H+ [cytosol] + Phosphate [cytosol] | several | 3.6.3.21 | PLDIME_01784 or PLDIME_02579 or (PLDIME_01784 and PLDIME_02579) or (PLDIME_03314 and PLDIME_03315 and PLDIME_03316 and PLDIME_03317) or (PLDIME_03391 and PLDIME_03392 and PLDIME_03393 and PLDIME_03394) | -
L-glutamate transport via proton symport, reversible (periplasm) | L-Glutamate [periplasm] + H+ [periplasm] => L-Glutamate [cytosol] + H+ [cytosol] | several | - | PLDIME_02106 | -
Na+/glutamate symport (periplasm) | L-Glutamate [periplasm] + Sodium [periplasm] => L-Glutamate [cytosol] + Sodium [cytosol] | several | - | PLDIME_02323 | -
Glyceraldehyde facilitated diffusion (periplasm) | D-Glyceraldehyde [periplasm] <=> D-Glyceraldehyde [cytosol] | several | - | PLDIME_03398 | -
Sn-Glycerol 2-phosphate transport via ABC system (periplasm) | ATP [cytosol] + Glycerol 2-phosphate [periplasm] + H2O [cytosol] => ADP [cytosol] + Glycerol 2-phosphate [cytosol] + H+ [cytosol] + Phosphate [cytosol] | several | - | PLDIME_00049 or PLDIME_04948 | -
Sn-Glycerol 3-phosphate transport via ABC system (periplasm) | ATP [cytosol] + Glycerol 3-phosphate [periplasm] + H2O [cytosol] => ADP [cytosol] + Glycerol 3-phosphate [cytosol] + H+ [cytosol] + Phosphate [cytosol] | several | 3.6.3.20 | PLDIME_00048 or PLDIME_00049 or PLDIME_03463 or PLDIME_04948 | -
Glycerol-3-phosphate : phosphate antiporter (periplasm) | Glycerol 3-phosphate [periplasm] + Phosphate [cytosol] => Glycerol 3-phosphate [cytosol] + Phosphate [periplasm] | several | - | PLDIME_02417 | -
D-glycerate transport via proton symport, reversible (periplasm) | (R)-Glycerate [periplasm] + H+ [periplasm] => (R)-Glycerate [cytosol] + H+ [cytosol] | several | - | PLDIME_01283 | -
Glycolate transport via proton symport, reversible (periplasm) | Glycolate [periplasm] + H+ [periplasm] => Glycolate [cytosol] + H+ [cytosol] | several | - | PLDIME_01360 or PLDIME_04589 | -
Glycolate transport via sodium symport (periplasm) | Glycolate [periplasm] + Sodium [periplasm] => Glycolate [cytosol] + Sodium [cytosol] | several | - | PLDIME_00500 or PLDIME_04311 or PLDIME_05015 | -
Glycerol transport via channel (periplasm) | Glycerol [cytosol] <=> Glycerol [periplasm] | several | - | PLDIME_03398 (can also be spontaneous) | -
Glycine transport in via sodium symport (periplasm) | Glycine [periplasm] + Sodium [periplasm] => Glycine [cytosol] + Sodium [cytosol] | several | - | PLDIME_02228 | -
Guanosine transport out via proton antiport (periplasm) | Guanosine [cytosol] + H+ [periplasm] => Guanosine [periplasm] + H+ [cytosol] | several | - | PLDIME_05856 | -
Glutathione export via ABC system (cytoplasm to periplasm) | ATP [cytosol] + Reduced glutathione [cytosol] + H2O [cytosol] => ADP [cytosol] + Reduced glutathione [periplasm] + H+ [cytosol] + Phosphate [cytosol] | several | - | - | -
Guanine transport in via proton symport (periplasm) | Guanine [periplasm] + H+ [periplasm] => Guanine [cytosol] + H+ [cytosol] | several | - | PLDIME_00104 or PLDIME_00112 or PLDIME_04837 | -
Guanine transport via diffusion (periplasm) | Guanine [periplasm] <=> Guanine [cytosol] | several | - | PLDIME_04837 | -
H2O transport via diffusion (periplasm) | H2O [periplasm] <=> H2O [cytosol] | several | - | PLDIME_00669 (can also be spontaneous) | -
Hydrogen transport diffusion (periplasm) | Hydrogen [periplasm] <=> Hydrogen [cytosol] | several | - | none (spontaneous) | -
S 3 Hydroxyacetylthio acid transport diffusion C40   periplasm | 3 Hydroxy 4 acetylthiobutanoic acid [periplasm] <=> 3 Hydroxy 4 acetylthiobutanoic acid [cytosol] | several | - | - | -
Mercury  Hg2  transport via diffusion  periplasm to cytoplasm | Mercury charged 2 [periplasm] => Mercury charged 2 [cytosol] | several | - | - | -
L-histidine transport via ABC system (periplasm) | ATP [cytosol] + H2O [cytosol] + L-Histidine [periplasm] => ADP [cytosol] + H+ [cytosol] + L-Histidine [cytosol] + Phosphate [cytosol] | several | 3.6.3.21 | (PLDIME_00865 and PLDIME_00867) or (PLDIME_00865 and PLDIME_00867 and PLDIME_05365) or (PLDIME_03314 and PLDIME_03315 and PLDIME_03316 and PLDIME_03317) | -
L-histidine reversible transport via proton symport (periplasm) | H+ [periplasm] + L-Histidine [periplasm] => H+ [cytosol] + L-Histidine [cytosol] | several | - | PLDIME_00606 or PLDIME_01413 | -
L-homoserineserine efflux via proton symport | H+ [periplasm] + L-Homoserine [cytosol] => H+ [cytosol] + L-Homoserine [periplasm] | several | - | PLDIME_02393 or PLDIME_03983 | -
Hypoxanthine transport in via proton symport (periplasm) | H+ [periplasm] + Hypoxanthine [periplasm] => H+ [cytosol] + Hypoxanthine [cytosol] | several | - | PLDIME_00104 | -
Citrate transport via sodium symport  periplasm | Isocitrate [periplasm] + Sodium [periplasm] => Isocitrate [cytosol] + Sodium [cytosol] | several | - | PLDIME_00733 and PLDIME_00734 and PLDIME_00735 | -
Isocitrate transport in via proton symport | H+ [periplasm] + Isocitrate [periplasm] => H+ [cytosol] + Isocitrate [cytosol] | several | - | PLDIME_02116 or PLDIME_05075 | -
Isocitrate transport periplasm | Isocitrate [periplasm] => Isocitrate [cytosol] | several | - | PLDIME_06035 and PLDIME_06037 | -
L-isoleucine transport via ABC system (periplasm) | ATP [cytosol] + H2O [cytosol] + L-Isoleucine [periplasm] => ADP [cytosol] + H+ [cytosol] + L-Isoleucine [cytosol] + Phosphate [cytosol] | several | - | (PLDIME_04165 and PLDIME_04415) or (PLDIME_04414 and PLDIME_04415 and PLDIME_05767) or (PLDIME_04415 and PLDIME_05765 and PLDIME_05767) or (PLDIME_03314 and PLDIME_03315 and PLDIME_03316 and PLDIME_03317) or (PLDIME_00830 and PLDIME_00831 and PLDIME_00832 and PLDIME_00833 and PLDIME_00834) or (PLDIME_01569 and PLDIME_01570 and PLDIME_01571 and PLDIME_01572 and PLDIME_01573) or (PLDIME_04414 and PLDIME_04415 and PLDIME_04417 and PLDIME_05767 and PLDIME_05768) | -
L-isoleucine reversible transport via proton symport (periplasm) | H+ [periplasm] + L-Isoleucine [periplasm] => H+ [cytosol] + L-Isoleucine [cytosol] | several | - | PLDIME_00489 | -
Indole transport via proton symport, irreversible (periplasm) | H+ [periplasm] + Indole [periplasm] => H+ [cytosol] + Indole [cytosol] | several | - | PLDIME_04809 or PLDIME_05070 or (PLDIME_01638 and PLDIME_04809) or (PLDIME_04808 and PLDIME_04809) or (PLDIME_01638 and PLDIME_04808 and PLDIME_04809) | -
Inosine transport out via proton antiport (perisplasm) | H+ [periplasm] + Inosine [cytosol] => H+ [cytosol] + Inosine [periplasm] | several | - | PLDIME_05856 | -
Isethionate transport via ABC system (periplasm) | ATP [cytosol] + H2O [cytosol] + Isethionic acid [periplasm] => ADP [cytosol] + H+ [cytosol] + Isethionic acid [cytosol] + Phosphate [cytosol] | several | - | PLDIME_05743 or (PLDIME_00744 and PLDIME_02005) or (PLDIME_00744 and PLDIME_02447) or (PLDIME_00744 and PLDIME_05743) or (PLDIME_02005 and PLDIME_02980) or (PLDIME_00742 and PLDIME_00744 and PLDIME_02447) or (PLDIME_00742 and PLDIME_02447 and PLDIME_02883) or (PLDIME_01929 and PLDIME_01930 and PLDIME_01931) or (PLDIME_02452 and PLDIME_02454 and PLDIME_02455) | -
KDO(2)-lipid IV A transport via ABC system (periplasm) | ATP [cytosol] + H2O [cytosol] + KDO(2)-lipid IV(A) [cytosol] => ADP [cytosol] + H+ [cytosol] + KDO(2)-lipid IV(A) [periplasm] + Phosphate [cytosol] | several | - | PLDIME_00667 or PLDIME_04084 | -
Lactose transport via proton aniport (periplasm) | H+ [periplasm] + Lactose [cytosol] => H+ [cytosol] + Lactose [periplasm] | several | - | PLDIME_02624 or PLDIME_02874 or PLDIME_05369 | -
L-leucine transport via ABC system (periplasm) | ATP [cytosol] + H2O [cytosol] + L-Leucine [periplasm] => ADP [cytosol] + H+ [cytosol] + L-Leucine [cytosol] + Phosphate [cytosol] | several | - | (PLDIME_04165 and PLDIME_04415) or (PLDIME_04414 and PLDIME_04415 and PLDIME_05767) or (PLDIME_04415 and PLDIME_05765 and PLDIME_05767) or (PLDIME_03314 and PLDIME_03315 and PLDIME_03316 and PLDIME_03317) or (PLDIME_00830 and PLDIME_00831 and PLDIME_00832 and PLDIME_00833 and PLDIME_00834) or (PLDIME_01569 and PLDIME_01570 and PLDIME_01571 and PLDIME_01572 and PLDIME_01573) or (PLDIME_04414 and PLDIME_04415 and PLDIME_04417 and PLDIME_05767 and PLDIME_05768) | -
L-leucine reversible transport via proton symport (periplasm) | H+ [periplasm] + L-Leucine [periplasm] => H+ [cytosol] + L-Leucine [cytosol] | several | - | PLDIME_00489 | -
L-lactate reversible transport via proton symport (periplasm) | H+ [periplasm] + L-Lactate [periplasm] => H+ [cytosol] + L-Lactate [cytosol] | several | - | PLDIME_01360 or PLDIME_04589 | -
Maltohexaose transport via ABC system (periplasm) | ATP [cytosol] + H2O [cytosol] + Maltohexaose [periplasm] => ADP [cytosol] + H+ [cytosol] + Maltohexaose [cytosol] + Phosphate [cytosol] | several | - | PLDIME_04948 | -
Maltotriose transport via ABC system (periplasm) | ATP [cytosol] + H2O [cytosol] + Maltotriose [periplasm] => ADP [cytosol] + H+ [cytosol] + Maltotriose [cytosol] + Phosphate [cytosol] | several | 3.6.3 | PLDIME_04948 | -
Maltotetraose transport via ABC system (periplasm) | ATP [cytosol] + H2O [cytosol] + Maltotetraose [periplasm] => ADP [cytosol] + H+ [cytosol] + Maltotetraose [cytosol] + Phosphate [cytosol] | several | 3.6.3 | PLDIME_04948 | -
Maltose transport via ABC system (periplasm) | ATP [cytosol] + H2O [cytosol] + Maltose [periplasm] => ADP [cytosol] + H+ [cytosol] + Maltose [cytosol] + Phosphate [cytosol] | several | 3.6.3.19 | PLDIME_04948 | -
Malate transport via proton symport (2 H) (periplasm) | 2 H+ [periplasm] + L-Malate [periplasm] => 2 H+ [cytosol] + L-Malate [cytosol] | several | - | PLDIME_03031 or PLDIME_03702 or PLDIME_05074 | -
Succinate:malate antiporter (periplasm) | L-Malate [periplasm] + Succinate [cytosol] <=> L-Malate [cytosol] + Succinate [periplasm] | several | - | - | -
Succinate transport via diffusion in (periplasm) | Succinate [periplasm] <=> Succinate [cytosol] | several | - | PLDIME_03233 | -
Succinate transport via proton symport (2 H) (periplasm) | 2 H+ [periplasm] + Succinate [periplasm] => 2 H+ [cytosol] + Succinate [cytosol] | several | - | PLDIME_03031 or PLDIME_03702 or PLDIME_05074 | -
Cytosine transport in via proton symport  periplasm | 5-Methylcytosine [periplasm] + H+ [periplasm] => 5-Methylcytosine [cytosol] + H+ [cytosol] | several | - | PLDIME_00317 | -
Melibiose transport in via antiport (periplasm) | H+ [periplasm] + Melibiose [cytosol] => H+ [cytosol] + Melibiose [periplasm] | several | - | PLDIME_02624 or PLDIME_02874 | -
Methanol reversible transport via diffusion (periplasm) | Methanol [periplasm] <=> Methanol [cytosol] | several | - | none (spontaneous) | -
L-methionine transport via ABC system (periplasm) | ATP [cytosol] + H2O [cytosol] + L-Methionine [periplasm] => ADP [cytosol] + H+ [cytosol] + L-Methionine [cytosol] + Phosphate [cytosol] | several | - | PLDIME_02527 or (PLDIME_01947 and PLDIME_01948 and PLDIME_01949) or (PLDIME_02080 and PLDIME_02081 and PLDIME_02082) or (PLDIME_03314 and PLDIME_03315 and PLDIME_03316 and PLDIME_03317) | -

Subsystem: Transport, Inner Membrane